Pathway: Sulfur cycle - Periplaneta americana (American cockroach)
KEGG pathway pame01320
Organism: Periplaneta americana (American cockroach) (Eukaryotes > Animals > Insects > other Insecta)
Projected from a reference pathway through KEGG orthologs, so not all of it need apply to this organism.
Class: Pathway map

[Reactions]
- Sulfate => Adenylyl sulfate. ATP + Sulfate <=> Diphosphate + Adenylyl sulfate (R00529, EC 2.7.7.4). Catalysed by 3'-phosphoadenosine 5'-phosphosulfate synthase: Papss (138691239).
- Adenylyl sulfate => 3'-Phosphoadenylyl sulfate. ATP + Adenylyl sulfate <=> ADP + 3'-Phosphoadenylyl sulfate (R00509, EC 2.7.1.25). Catalysed by 3'-phosphoadenosine 5'-phosphosulfate synthase: Papss.
